Lactobacillus rhamnosus strain 699_LRHA (Tjmoutinho/Lactobacillus): Glycine, serine and threonine metabolism
Organism: Lacticaseibacillus rhamnosus
19 reactions and 22 genes.
The model file names no subsystems; reactions are grouped by the subsystem or pathway that their identifiers have in BiGG, VMH, KEGG or MetaCyc, so a group may be only a fragment of its pathway.

- ATP + L-Aspartate <-> ADP + 4-Phospho-L-aspartate in the cytosol. ATP:L-aspartate 4-phosphotransferase (EC 2.7.2.4), encoded by 47715__SBML_DOTmSBML_DOT__peg_._1556 or 47715__SBML_DOTmSBML_DOT__peg_._815.
- NADPH + H+ + 4-Phospho-L-aspartate -> NADP + Phosphate + L-Aspartate4-semialdehyde in the cytosol. L-Aspartate-4-semialdehyde:NADP+ oxidoreductase (phosphorylating) (EC 1.2.1.11), encoded by 47715__SBML_DOTmSBML_DOT__peg_._813 or 47715__SBML_DOTmSBML_DOT__peg_._813.
- NAD + L-Homoserine <-> NADH + H+ + L-Aspartate4-semialdehyde in the cytosol. L-Homoserine:NAD+ oxidoreductase (EC 1.1.1.3), encoded by 47715__SBML_DOTmSBML_DOT__peg_._1555 or 47715__SBML_DOTmSBML_DOT__peg_._1555.
- NADP + L-Homoserine <-> NADPH + H+ + L-Aspartate4-semialdehyde in the cytosol. L-Homoserine:NADP+ oxidoreductase (EC 1.1.1.3), encoded by 47715__SBML_DOTmSBML_DOT__peg_._1555 or 47715__SBML_DOTmSBML_DOT__peg_._1555.
- ATP + Glycerate <-> ADP + H+ + 3-Phosphoglycerate in the cytosol. ATP:(R)-glycerate 3-phosphotransferase (EC 2.7.1.31), encoded by 47715__SBML_DOTmSBML_DOT__peg_._2039.
- NAD + 3-Phosphoglycerate <-> NADH + H+ + 3-Phosphonooxypyruvate in the cytosol. 3-Phospho-D-glycerate:NAD+ 2-oxidoreductase (EC 1.1.1.95), encoded by 47715__SBML_DOTmSBML_DOT__peg_._2749.
- NADP + Glycerate <-> NADPH + H+ + Hydroxypyruvate in the cytosol. D-Glycerate:NADP+ 2-oxidoreductase (EC 1.1.1.79, 1.1.1.81), encoded by 47715__SBML_DOTmSBML_DOT__peg_._1035 or 47715__SBML_DOTmSBML_DOT__peg_._1035.
- NAD + Glycerate <-> NADH + H+ + Hydroxypyruvate in the cytosol. D-Glycerate:NAD+ 2-oxidoreductase (EC 1.1.1.26, 1.1.1.29, 1.1.1.81), encoded by 47715__SBML_DOTmSBML_DOT__peg_._1035 or 47715__SBML_DOTmSBML_DOT__peg_._1035 or 47715__SBML_DOTmSBML_DOT__peg_._1035.
- ATP + L-Homoserine <-> ADP + H+ + O-Phospho-L-homoserine in the cytosol. ATP:L-homoserine O-phosphotransferase (EC 2.7.1.39), encoded by 47715__SBML_DOTmSBML_DOT__peg_._1553.
- H2O + O-Phospho-L-homoserine -> Phosphate + L-Threonine in the cytosol. O-phospho-L-homoserine phosphate-lyase (adding water;L-threonine-forming) (EC 4.2.3.1, 4.2.99.2), encoded by 47715__SBML_DOTmSBML_DOT__peg_._1554.
- Glycine + L-Arginine <-> Ornithine + Glycocyamine in the cytosol. L-Arginine:glycine amidinotransferase (EC 2.1.4.1), encoded by 47715__SBML_DOTmSBML_DOT__peg_._1200 or 47715__SBML_DOTmSBML_DOT__peg_._1217 or 47715__SBML_DOTmSBML_DOT__peg_._1963.
- NADP + Choline <-> NADPH + H+ + Betaine aldehyde in the cytosol. rxn12191 (EC 1.1.1.-, 1.1.1.1), encoded by 47715__SBML_DOTmSBML_DOT__peg_._1347 or 47715__SBML_DOTmSBML_DOT__peg_._2674.
- NAD + Choline <-> NADH + H+ + Betaine aldehyde in the cytosol. choline dehydrogenase (EC 1.1.1.1), encoded by 47715__SBML_DOTmSBML_DOT__peg_._1347 or 47715__SBML_DOTmSBML_DOT__peg_._2674.
- H2O + Cystathionine -> NH3 + L-Cysteine + 2-Oxobutyrate in the cytosol. L-cystathionine cysteine-lyase (deaminating; 2-oxobutanoate-forming) (EC 4.4.1.1), encoded by 47715__SBML_DOTmSBML_DOT__peg_._373.
- L-Serine -> NH3 + Pyruvate in the cytosol. L-serine ammonia-lyase (EC 4.2.1.13, 4.3.1.17, 4.3.1.19), encoded by 47715__SBML_DOTmSBML_DOT__peg_._1594 and 47715__SBML_DOTmSBML_DOT__peg_._1595.
- NAD + Dihydrolipolprotein <-> NADH + H+ + Lipoylprotein in the cytosol. dihydrolipoylprotein:NAD+ oxidoreductase (EC 1.8.1.4), encoded by 47715__SBML_DOTmSBML_DOT__peg_._653 or 47715__SBML_DOTmSBML_DOT__peg_._653.
- H2O + Glycine + 5-10-Methylenetetrahydrofolate <-> L-Serine + Tetrahydrofolate in the cytosol. 5,10-Methylenetetrahydrofolate:glycine hydroxymethyltransferase (EC 2.1.2.1), encoded by 47715__SBML_DOTmSBML_DOT__peg_._2325.
- L-Serine + Indoleglycerol phosphate -> H2O + L-Tryptophan + Glyceraldehyde3-phosphate in the cytosol. L-serine hydro-lyase [adding 1-C-(indol-3-yl)glycerol 3-phosphate; L-tryptophan and glyceraldehyde-3-phosphate-forming] (EC 4.2.1.20), encoded by 47715__SBML_DOTmSBML_DOT__peg_._2184 and 47715__SBML_DOTmSBML_DOT__peg_._2185.
- Tetrahydrofolate + S-Aminomethyldihydrolipoylprotein -> NH3 + 5-10-Methylenetetrahydrofolate + Dihydrolipolprotein in the cytosol. S-aminomethyldihydrolipoylprotein:(6S)-tetrahydrofolate aminomethyltransferase (ammonia-forming) (EC 2.1.2.10), encoded by 47715__SBML_DOTmSBML_DOT__peg_._653 or 47715__SBML_DOTmSBML_DOT__peg_._131.

Genes: 47715__SBML_DOTmSBML_DOT__peg_._1594, 47715__SBML_DOTmSBML_DOT__peg_._1595, 47715__SBML_DOTmSBML_DOT__peg_._653, 47715__SBML_DOTmSBML_DOT__peg_._1556, 47715__SBML_DOTmSBML_DOT__peg_._815, 47715__SBML_DOTmSBML_DOT__peg_._2039, 47715__SBML_DOTmSBML_DOT__peg_._2325, 47715__SBML_DOTmSBML_DOT__peg_._1555, 47715__SBML_DOTmSBML_DOT__peg_._813, 47715__SBML_DOTmSBML_DOT__peg_._1035, 47715__SBML_DOTmSBML_DOT__peg_._1553, 47715__SBML_DOTmSBML_DOT__peg_._1200, 47715__SBML_DOTmSBML_DOT__peg_._1217, 47715__SBML_DOTmSBML_DOT__peg_._1963, 47715__SBML_DOTmSBML_DOT__peg_._1347, 47715__SBML_DOTmSBML_DOT__peg_._2674, 47715__SBML_DOTmSBML_DOT__peg_._1554, 47715__SBML_DOTmSBML_DOT__peg_._2749, 47715__SBML_DOTmSBML_DOT__peg_._131, 47715__SBML_DOTmSBML_DOT__peg_._373, 47715__SBML_DOTmSBML_DOT__peg_._2184, 47715__SBML_DOTmSBML_DOT__peg_._2185